1496.3125.PATRIC.KEGGprot.bhi (csbl/cdifficile_diet_interactions): Valine, leucine and isoleucine biosynthesis
Organism: an organism or community that the file does not name
13 reactions and 7 genes.
The model file names no subsystems; reactions are grouped by the subsystem or pathway that their identifiers have in BiGG, VMH, KEGG or MetaCyc, so a group may be only a fragment of its pathway.
Gene identifiers with a prefix, such as cdc:CD196_0862, appear to be sequence matches in KEGG and can belong to other species.

1. 2-Isopropylmalate Synthase (rxn30151_c), EC 2.3.3.13, 4.1.3.12
   H2O + Acetyl-CoA + 3-Methyl-2-oxobutanoate → 2-Isopropylmalate + CoA + H+  (cytosol)
   Genes: cdc:CD196_0862

2. Isopropylmalate Isomerase (rxn27543_c), EC 4.2.1.33
   2-Isopropylmalate ⇌ 2-Isopropylmaleate + H2O  (cytosol)
   Genes: cdf:CD630_09900 or cdc:CD196_0864

3. Isopropylmalate Isomerase (rxn33015_c), EC 4.2.1.33
   3-Isopropylmalate ⇌ H2O + 2-Isopropylmaleate  (cytosol)
   Genes: cdf:CD630_09900 or cdc:CD196_0864

4. (S)-2-Acetolactate methylmutase (rxn32500_c), EC 1.1.1.86, 5.4.99.3
   (2S)-2-hydroxy-2-methyl-3-oxobutanoate ⇌ 2-Oxo-3-hydroxyisovalerate  (cytosol)
   Genes: cdc:CD196_1436

5. (R)-2,3-Dihydroxy-3-methylbutanoate:NADP+ oxidoreductase (rxn31783_c), EC 1.1.1.86
   NADP + 2,3-Dihydroxy-isovalerate ⇌ NADPH + H+ + 2-Oxo-3-hydroxyisovalerate  (cytosol)
   Genes: cdc:CD196_1436

6. (R)-2,3-Dihydroxy-3-methylpentanoate:NADP+ oxidoreductase (rxn31982_c), EC 1.1.1.86
   2,3-Dihydroxy-3-methylvalerate + NADP ⇌ NADPH + H+ + (R)-3-Hydroxy-3-methyl-2-oxopentanoate  (cytosol)
   Genes: cdc:CD196_1436

7. (S)-2-Aceto-2-hydroxybutanoate:NADP+ oxidoreductase (isomerizing) (rxn32798_c), EC 1.1.1.86, 5.4.99.3
   2-Aceto-2-hydroxybutanoate ⇌ (R)-3-Hydroxy-3-methyl-2-oxopentanoate  (cytosol)
   Genes: cdc:CD196_1436

8. (R)-2-Methylmalate Hydro-Lyase (rxn32196_c), EC 4.2.1.35
   D-Citramalate ⇌ H2O + Citraconate  (cytosol)
   Genes: cdf:CD630_09900 or cdc:CD196_0864

9. 2-methylmaleate hydratase (rxn33387_c)
   Citraconate + H2O ⇌ D-erythro-3-Methylmalate  (cytosol)
   Genes: cdf:CD630_09900 or cdc:CD196_0864

10. (2R,3S)-3-methylmalate:NAD+ oxidoreductase (rxn32091_c), EC 1.1.1.85
   NAD + D-erythro-3-Methylmalate → NADH + CO2 + 2-Oxobutyrate  (cytosol)
   Genes: cdc:CD196_0865

11. Acetolactate Synthase (rxn27667_c), EC 2.2.1.6
   Pyruvate + H+ + 2-Oxobutyrate ⇌ CO2 + 2-Aceto-2-hydroxybutanoate  (cytosol)
   Genes: cdc:CD196_1437

12. Dihydroxy-Acid Dehydratase (rxn27818_c), EC 4.2.1.9
   2,3-Dihydroxy-3-methylvalerate → H2O + 3MOP  (cytosol)
   Genes: cdc:CD196_1884

13. (2R,3S)-3-isopropylmalate:NAD+ oxidoreductase (rxn37956_c), EC 1.1.1.85
   NAD + 3-Isopropylmalate ⇌ 2-isopropyl-3-oxosuccinate + NADH + H+  (cytosol)
   Genes: cdc:CD196_0865

Genes: cdc:CD196_1437, cdc:CD196_0862, cdc:CD196_1436, cdf:CD630_09900, cdc:CD196_0864, cdc:CD196_1884, cdc:CD196_0865